One subsystem of sve_target_model_sco_complete (kaist-sbml/gem), a genome-scale metabolic model of an organism or community that the file does not name: 84 reactions and 149 genes.

1. 5-dehydro-D-gluconate reductase, EC 1.1.1, 1.1.1.69
   H+ + NADPH + 5-Dehydro-D-gluconate <-> D-Gluconate + NADP+  (cytoplasm)
   Genes: SVEN_RS07105 or SVEN_RS04390 or SVEN_RS00305 or SVEN_RS29170 or SVEN_RS26830 or SVEN_RS29680

2. gluconokinase, EC 2.7.1.12
   ATP + D-Gluconate -> ADP + 6-Phospho-D-gluconate + H+  (cytoplasm)
   Genes: SVEN_RS06250

3. 6-phospho-beta-glucosidase, EC 3.2.1.86
   H2O + Salicin 6-phosphate -> 2-(Hydroxymethyl)phenol + D-Glucose 6-phosphate  (cytoplasm)
   Genes: SVEN_RS31665 or SVEN_RS12040

4. phosphoglucomutase, EC 5.4.2.2, 5.4.2.5, 5.4.2.8
   D-Glucose 1-phosphate <-> D-Glucose 6-phosphate  (cytoplasm)
   Genes: SCO7443

5. alpha,alpha-trehalose-phosphate synthase (UDP-forming), EC 2.4.1.15
   UDPglucose + D-Glucose 6-phosphate -> alpha,alpha'-Trehalose 6-phosphate + H+ + UDP  (cytoplasm)
   Genes: SVEN_RS20055

6. trehalose-phosphatase, EC 3.1.3.12
   alpha,alpha'-Trehalose 6-phosphate + H2O -> Trehalose + Phosphate  (cytoplasm)
   Genes: SVEN_RS20045

7. maltose trehalose isomerase, EC 5.4.99.16
   Trehalose <-> Maltose  (cytoplasm)
   Genes: SVEN_RS36425 or SVEN_RS09290 or SVEN_RS25285

8. Amylomaltase (maltotriose), EC 2.4.1.25
   Maltotriose + Maltose -> Maltotetraose + D-Glucose  (cytoplasm)
   Genes: SVEN_RS11995

9. xylose isomerase, EC 5.3.1.5
   D-Glucose <-> D-Fructose  (cytoplasm)
   Genes: SVEN_RS32975

10. Amylomaltase (maltotetraose), EC 2.4.1.25
   Maltose + Maltotetraose -> Maltopentaose + D-Glucose  (cytoplasm)
   Genes: SVEN_RS11995

11. Amylomaltase (maltopentaose), EC 2.4.1.25
   Maltose + Maltopentaose -> Maltohexaose + D-Glucose  (cytoplasm)
   Genes: SVEN_RS11995

12. Amylomaltase (maltohexaose), EC 2.4.1.25
   Maltohexaose + Maltose -> Maltoheptaose + D-Glucose  (cytoplasm)
   Genes: SVEN_RS11995

13. Maltodextrin glucosidase (maltoheptaose), EC 3.2.1.20
   Maltoheptaose + H2O -> Maltohexaose + D-Glucose  (cytoplasm)
   Genes: SVEN_RS04775 or SVEN_RS32835 or SVEN_RS36425 or SVEN_RS09290 or SVEN_RS25285

14. Maltodextrin glucosidase (maltohexaose), EC 3.2.1.20
   Maltohexaose + H2O -> D-Glucose + Maltopentaose  (cytoplasm)
   Genes: SVEN_RS04775 or SVEN_RS32835 or SVEN_RS36425 or SVEN_RS09290 or SVEN_RS25285

15. Maltodextrin glucosidase (maltopentaose), EC 3.2.1.20, 3.2.1.74
   Maltopentaose + H2O -> D-Glucose + Maltotetraose  (cytoplasm)
   Genes: SVEN_RS04775 or SVEN_RS32835 or SVEN_RS36425 or SVEN_RS09290 or SVEN_RS25285

16. Maltodextrin glucosidase (maltotetraose)
   Maltotetraose + H2O -> Maltotriose + D-Glucose  (cytoplasm)
   Genes: SVEN_RS04775 or SVEN_RS32835 or SVEN_RS36425 or SVEN_RS09290 or SVEN_RS25285

17. Maltodextrin glucosidase (maltotriose), EC 3.2.1.20
   H2O + Maltotriose -> D-Glucose + Maltose  (cytoplasm)
   Genes: SVEN_RS04775 or SVEN_RS32835 or SVEN_RS36425 or SVEN_RS09290 or SVEN_RS25285

18. alpha-glucosidase, EC 3.2.1.20
   Maltose + H2O -> 2 D-Glucose  (cytoplasm)
   Genes: SVEN_RS04775 or SVEN_RS32835 or SVEN_RS36425 or SVEN_RS09290 or SVEN_RS25285

19. Maltodextrin phosphorylase (maltopentaose), EC 2.4.1.1
   Phosphate + Maltopentaose <-> Maltotetraose + D-Glucose 1-phosphate  (cytoplasm)
   Genes: SVEN_RS25325

20. Maltodextrin phosphorylase (maltohexaose), EC 2.4.1.1
   Maltohexaose + Phosphate <-> Maltopentaose + D-Glucose 1-phosphate  (cytoplasm)
   Genes: SVEN_RS25325

21. Maltodextrin phosphorylase (maltoheptaose), EC 2.4.1.1
   Maltoheptaose + Phosphate <-> Maltohexaose + D-Glucose 1-phosphate  (cytoplasm)
   Genes: SVEN_RS25325

22. UDPglucose--hexose-1-phosphate uridylyltransferase, EC 2.7.7.12
   UDPglucose + alpha-D-Galactose 1-phosphate <-> D-Glucose 1-phosphate + UDPgalactose  (cytoplasm)
   Genes: SVEN_RS14650

23. UDPglucose 4-epimerase, EC 5.1.3.2
   UDPglucose <-> UDPgalactose  (cytoplasm)
   Genes: SVEN_RS11680 or SVEN_RS14645 or SVEN_RS15760

24. alpha-amylase
   1,4-alpha-D-glucan -> Maltohexaose  (extracellular)
   Genes: SVEN_RS09275

25. Maltodextrin glucosidase (maltohexaose)
   Maltohexaose + H2O -> D-Glucose + Maltopentaose  (extracellular)
   Genes: SVEN_RS34655

26. Maltodextrin glucosidase (maltopentaose)
   H2O + Maltopentaose -> D-Glucose + Maltotetraose  (extracellular)
   Genes: SVEN_RS34655

27. Maltodextrin glucosidase (maltotetraose)
   H2O + Maltotetraose -> Maltotriose + D-Glucose  (extracellular)
   Genes: SVEN_RS34655

28. Maltodextrin glucosidase (maltotriose), EC 3.2.1.20
   Maltotriose + H2O -> Maltose + D-Glucose  (extracellular)
   Genes: SVEN_RS34655

29. N-acetylmuramate 6-phosphate hydrolase, EC 4.2.1.126
   N-acetylmuramate 6-phosphate + H2O -> N-Acetyl-D-glucosamine 6-phosphate + D-Lactate  (cytoplasm)
   Genes: SVEN_RS20135

30. N-acetylglucosamine-6-phosphate deacetylase, EC 3.5.1.25
   N-Acetyl-D-glucosamine 6-phosphate + H2O -> D-Glucosamine 6-phosphate + Acetate  (cytoplasm)
   Genes: SVEN_RS20025

31. glucosamine-6-phosphate deaminase, EC 3.5.99.6
   D-Glucosamine 6-phosphate + H2O -> D-Fructose 6-phosphate + Ammonium  (cytoplasm)
   Genes: SVEN_RS24330

32. mannose-6-phosphate isomerase, EC 5.3.1.8
   D-Mannose 6-phosphate <-> D-Fructose 6-phosphate  (cytoplasm)
   Genes: SVEN_RS13670 or SVEN_RS34135

33. alcohol dehydrogenase (glycerol), EC 1.1.1.21, 1.1.1.72
   H+ + D-Glyceraldehyde + NADH <-> NAD+ + Glycerol  (cytoplasm)
   Genes: SVEN_RS22880 or SVEN_RS33560 or SVEN_RS06235 or SVEN_RS24570

34. alcohol dehydrogenase (glycerol, NADP), EC 1.1.1.2, 1.1.1.21, 1.1.1.372
   D-Glyceraldehyde + H+ + NADPH <-> Glycerol + NADP+  (cytoplasm)
   Genes: SVEN_RS22880

35. Glycerol dehydrogenase, EC 1.1.1.6
   NAD+ + Glycerol -> H+ + Dihydroxyacetone + NADH  (cytoplasm)
   Genes: SVEN_RS31910

36. dihydroxyacetone kinase, EC 2.7.1.29
   ATP + Dihydroxyacetone -> ADP + Dihydroxyacetone phosphate + H+  (cytoplasm)
   Genes: SVEN_RS01915

37. glycerol-3-phosphate dehydrogenase (NADP), EC 1.1.1.94
   Glycerol 3-phosphate + NADP+ <-> H+ + NADPH + Dihydroxyacetone phosphate  (cytoplasm)
   Genes: SVEN_RS26065

38. Tagatose-bisphosphate aldolase, EC 4.1.2.40
   D-Tagatose 1,6-biphosphate <-> Glyceraldehyde 3-phosphate + Dihydroxyacetone phosphate  (cytoplasm)
   Genes: SCO5848 and SVEN_RS36290

39. glycerol kinase, EC 2.7.1.30
   ATP + Glycerol -> ADP + H+ + Glycerol 3-phosphate  (cytoplasm)
   Genes: SVEN_RS01990 or SVEN_RS06125 or SVEN_RS01990 or SVEN_RS06125

40. aldehyde dehydrogenase (formaldehyde, NAD), EC 1.2.1.46
   NAD+ + Formaldehyde + H2O -> Formate + 2 H+ + NADH  (cytoplasm)
   Genes: SVEN_RS07180 or SVEN_RS02920

41. formate dehydrogenase, EC 1.2.1.2
   Formate + NAD+ -> NADH + CO2  (cytoplasm)
   Genes: SVEN_RS08020 or SVEN_RS35095 or SVEN_RS11130 or SVEN_RS15035 or SVEN_RS02905

42. Formyl-CoA Transferase, EC 2.8.3.16
   Oxalate + Formyl-CoA <-> Formate + Oxalyl-CoA  (cytoplasm)
   Genes: SVEN_RS01605 or SVEN_RS06545 or SVEN_RS08275

43. Oxalyl-CoA decarboxylase, EC 4.1.1.8
   Oxalyl-CoA + H+ -> CO2 + Formyl-CoA  (cytoplasm)
   Genes: SVEN_RS25735 or SVEN_RS30170 or SVEN_RS29485 or SVEN_RS33130

44. aldehyde dehydrogenase (phenylacetaldehyde, NAD)
   NAD+ + Phenylacetaldehyde + H2O -> Phenylacetic acid + 2 H+ + NADH  (cytoplasm)
   Genes: SVEN_RS26395 or SVEN_RS10005 or SVEN_RS35375 or SVEN_RS05885 or SVEN_RS06470 or SVEN_RS12415 or SVEN_RS22155 or SVEN_RS01540 or SVEN_RS22740 or SVEN_RS00585 or SVEN_RS27650 or SVEN_RS26525 or SVEN_RS00940 or SVEN_RS16190 or SVEN_RS02380 or SVEN_RS33565 or SVEN_RS15285 or SVEN_RS26455

45. phenylacetate-CoA ligase, EC 6.2.1.30
   Phenylacetic acid + ATP + CoA -> Diphosphate + Phenylacetyl-CoA + AMP  (cytoplasm)
   Genes: SVEN_RS01390

46. ring 1,2-phenylacetyl-CoA epoxidase (NADPH)
   Phenylacetyl-CoA + O2 + NADPH + H+ -> Ring 1,2-epoxyphenylacetyl-CoA + H2O + NADP+  (cytoplasm)
   Genes: SVEN_RS17855 and SVEN_RS17860 and SVEN_RS17865 and SVEN_RS17870 and SVEN_RS17875

47. ring 1,2-epoxyphenylacetyl-CoA isomerase (oxepin-CoA forming)
   Ring 1,2-epoxyphenylacetyl-CoA <-> 2-oxepin-2(3H)-ylideneacetyl-CoA  (cytoplasm)
   Genes: SVEN_RS21045 or SVEN_RS25380 or SVEN_RS23785

48. allantoate amidohydrolase, EC 3.5.3.9
   Allantoate + 2 H+ + 2 H2O -> (-)-Ureidoglycolate + CO2 + 2 Ammonium  (cytoplasm)
   Genes: SVEN_RS13935

49. b-glucosidase (cellobiose)
   H2O + Cellobiose -> 2 D-Glucose  (cytoplasm)
   Genes: SVEN_RS10870 or SVEN_RS33350 or SVEN_RS32650 or SVEN_RS03040 or SVEN_RS34785 or SVEN_RS35500 or SVEN_RS32650 or SVEN_RS03040 or SVEN_RS34785 or SVEN_RS35500 or SVEN_RS10870 or SVEN_RS33350 or SVEN_RS10870 or SVEN_RS33350 or SVEN_RS36385

50. diacetylchitobiose hydrolase
   N,N'-diacetylchitobiose + H2O -> 2 N-Acetyl-D-glucosamine  (cytoplasm)
   Genes: SVEN_RS12540 or SVEN_RS24325 or SVEN_RS12670 or SVEN_RS36455 or SVEN_RS13360

51. 2-dehydro-3-deoxygluconokinase, EC 2.7.1.178, 2.7.1.45
   2-Dehydro-3-deoxy-D-gluconate + ATP -> H+ + ADP + 2-Dehydro-3-deoxy-D-gluconate 6-phosphate  (cytoplasm)
   Genes: SVEN_RS23175 or SVEN_RS23175

52. Deoxyribokinase, EC 2.7.1.15
   ATP + Deoxyribose -> H+ + ADP + 2-Deoxy-D-ribose 5-phosphate  (cytoplasm)
   Genes: SVEN_RS08270

53. deoxyribose-phosphate aldolase, EC 4.1.2.4
   2-Deoxy-D-ribose 5-phosphate -> Acetaldehyde + Glyceraldehyde 3-phosphate  (cytoplasm)
   Genes: SVEN_RS22745

54. aldehyde dehydrogenase (acetaldehyde, NAD), EC 1.2.1.3, 1.2.1.5
   Acetaldehyde + NAD+ + H2O -> 2 H+ + NADH + Acetate  (cytoplasm)
   Genes: SVEN_RS26395 or SVEN_RS10005 or SVEN_RS05885 or SVEN_RS06470 or SVEN_RS12415 or SVEN_RS22155 or SVEN_RS01540 or SVEN_RS22740 or SVEN_RS00585 or SVEN_RS27650 or SVEN_RS26525 or SVEN_RS00940 or SVEN_RS16190 or SVEN_RS02380 or SVEN_RS33565 or SVEN_RS15285 or SVEN_RS26455 or SVEN_RS26395 or SVEN_RS10005 or SVEN_RS35375 or SVEN_RS05885 or SVEN_RS25780 or SVEN_RS06470 or SVEN_RS12415 or SVEN_RS22155 or SVEN_RS01540 or SVEN_RS22740 or SVEN_RS00585 or SVEN_RS27650 or SVEN_RS26525 or SVEN_RS00940 or SVEN_RS16190 or SVEN_RS02380 or SVEN_RS33565 or SVEN_RS15285 or SVEN_RS26455 or SVEN_RS26395 or SVEN_RS10005 or SVEN_RS35375 or SVEN_RS05885 or SVEN_RS06470 or SVEN_RS12415 or SVEN_RS22155 or SVEN_RS01540 or SVEN_RS22740 or SVEN_RS00585 or SVEN_RS27650 or SVEN_RS26525 or SVEN_RS00940 or SVEN_RS16190 or SVEN_RS02380 or SVEN_RS33565 or SVEN_RS15285 or SVEN_RS26455

55. D(-)-tartrate dehydratase, EC 4.2.1.81
   D-tartrate -> H2O + Oxaloacetate  (cytoplasm)
   Genes: SVEN_RS23400

56. fructose-1-phosphate kinase, EC 2.7.1.56
   ATP + D-Fructose 1-phosphate -> ADP + D-Fructose 1,6-bisphosphate + H+  (cytoplasm)
   Genes: SVEN_RS20020 or SVEN_RS15100

57. galactonate dehydratase, EC 4.2.1.140, 4.2.1.6
   D-Galactonate -> H2O + 2-Dehydro-3-deoxy-D-galactonate  (cytoplasm)
   Genes: SVEN_RS32890

58. glucarate dehydratase, EC 4.2.1.40
   D-Glucarate -> H2O + 5-Dehydro-4-deoxy-D-glucarate  (cytoplasm)
   Genes: SVEN_RS06315 or SVEN_RS00330

59. 5-dehydro-4-deoxyglucarate dehydratase
   H+ + 5-Dehydro-4-deoxy-D-glucarate -> CO2 + H2O + 2,5-Dioxopentanoate  (cytoplasm)
   Genes: SVEN_RS07505 or SVEN_RS00335

60. D-Glyceraldehyde dehydrogenase, EC 1.2.1.3
   NAD+ + D-Glyceraldehyde + H2O <-> 2 H+ + NADH + (R)-Glycerate  (cytoplasm)
   Genes: SVEN_RS26395 or SVEN_RS10005 or SVEN_RS05885 or SVEN_RS06470 or SVEN_RS12415 or SVEN_RS22155 or SVEN_RS01540 or SVEN_RS22740 or SVEN_RS00585 or SVEN_RS27650 or SVEN_RS26525 or SVEN_RS00940 or SVEN_RS16190 or SVEN_RS02380 or SVEN_RS33565 or SVEN_RS15285 or SVEN_RS26455 or SVEN_RS26395 or SVEN_RS10005 or SVEN_RS35375 or SVEN_RS05885 or SVEN_RS25780 or SVEN_RS06470 or SVEN_RS12415 or SVEN_RS22155 or SVEN_RS01540 or SVEN_RS22740 or SVEN_RS00585 or SVEN_RS27650 or SVEN_RS26525 or SVEN_RS00940 or SVEN_RS16190 or SVEN_RS02380 or SVEN_RS33565 or SVEN_RS15285 or SVEN_RS26455 or SVEN_RS26395 or SVEN_RS10005 or SVEN_RS35375 or SVEN_RS05885 or SVEN_RS06470 or SVEN_RS12415 or SVEN_RS22155 or SVEN_RS01540 or SVEN_RS22740 or SVEN_RS00585 or SVEN_RS27650 or SVEN_RS26525 or SVEN_RS00940 or SVEN_RS16190 or SVEN_RS02380 or SVEN_RS33565 or SVEN_RS15285 or SVEN_RS26455

61. tartronate semialdehyde reductase, EC 1.1.1, 1.1.1.60
   NADH + 2-Hydroxy-3-oxopropanoate + H+ <-> (R)-Glycerate + NAD+  (cytoplasm)
   Genes: SVEN_RS27665 or SVEN_RS30195

62. Glycolate oxidase, EC 1.1.3.15
   Glycolate + O2 -> Hydrogen peroxide + Glyoxylate  (cytoplasm)
   Genes: SVEN_RS13215

63. Glycolate oxidase
   Glycolate + Menaquinone 9 -> Glyoxylate + Menaquinol 9  (cytoplasm)
   Genes: SVEN_RS13215

64. hydroxypyruvate isomerase, EC 5.3.1.22
   Hydroxypyruvate <-> 2-Hydroxy-3-oxopropanoate  (cytoplasm)
   Genes: SVEN_RS30200

65. b-galactosidase, EC 3.2.1.108, 3.2.1.23
   Lactose + H2O -> D-Galactose + D-Glucose  (cytoplasm)
   Genes: SCO0766 or SCO3479 or SVEN_RS32870 or SVEN_RS32910 or SCO6457 or SVEN_RS32870 or SVEN_RS32910

66. galactokinase, EC 2.7.1.6
   D-Galactose + ATP <-> H+ + alpha-D-Galactose 1-phosphate + ADP  (cytoplasm)
   Genes: SVEN_RS14640

67. lactaldehyde dehydrogenase, EC 1.2.1.22
   NAD+ + H2O + L-Lactaldehyde -> 2 H+ + L-Lactate + NADH  (cytoplasm)
   Genes: SVEN_RS26395 or SVEN_RS10005 or SVEN_RS35375 or SVEN_RS05885 or SVEN_RS06470 or SVEN_RS12415 or SVEN_RS22155 or SVEN_RS01540 or SVEN_RS22740 or SVEN_RS00585 or SVEN_RS27650 or SVEN_RS26525 or SVEN_RS00940 or SVEN_RS16190 or SVEN_RS02380 or SVEN_RS33565 or SVEN_RS15285 or SVEN_RS26455

68. Lyxose isomerase, EC 5.3.1.-
   L-Lyxose -> L-Xylulose  (cytoplasm)
   Genes: SVEN_RS32960

69. Maltodextrin glucosidase (maltoheptaose)
   Maltoheptaose + H2O -> Maltohexaose + D-Glucose  (extracellular)
   Genes: SVEN_RS34655

70. 3-oxo-5,6-dehydrosuberyl-CoA thiolase, EC 2.3.1.223
   CoA + 3-oxo-5,6-dehydrosuberyl-CoA -> Acetyl-CoA + 2,3-dehydroadipyl-CoA  (cytoplasm)
   Genes: (SVEN_RS21045 and SVEN_RS25380 and SVEN_RS23785 and SVEN_RS04315 and SVEN_RS28910 and SVEN_RS08175 and SVEN_RS25060 and SVEN_RS34080 and SVEN_RS13995 and SVEN_RS31770 and SVEN_RS10045) or SVEN_RS04315 or SVEN_RS28910 or SVEN_RS08175 or SVEN_RS25060 or SVEN_RS34080 or SVEN_RS13995 or SVEN_RS31770 or SVEN_RS10045 or SVEN_RS04315 or SVEN_RS28910 or SVEN_RS08175 or SVEN_RS25060 or SVEN_RS34080 or SVEN_RS13995 or SVEN_RS31770 or SVEN_RS10045

71. 2,3-dehydroadipyl-CoA hydratase, EC 4.2.1.17
   2,3-dehydroadipyl-CoA + H2O <-> (3S)-3-Hydroxyadipyl-CoA  (cytoplasm)
   Genes: SVEN_RS05795 or SVEN_RS24990 or SVEN_RS17830 or SVEN_RS31270 or SVEN_RS28905 or SVEN_RS31775

72. 3-hydroxyadipyl-CoA dehydrogenase (NAD+), EC 1.1.1.157, 1.1.1.35
   NAD+ + (3S)-3-Hydroxyadipyl-CoA <-> NADH + 3-Oxoadipyl-CoA + H+  (cytoplasm)
   Genes: SVEN_RS05795 or SVEN_RS24990 or SVEN_RS17830 or SVEN_RS31270 or SVEN_RS27625 or SVEN_RS31775 or SVEN_RS05795 or SVEN_RS24990 or SVEN_RS17830 or SVEN_RS31270 or SVEN_RS27625 or SVEN_RS28905 or SVEN_RS31775

73. 3-oxoadipyl-CoA thiolase, EC 2.3.1.16, 2.3.1.174
   CoA + 3-Oxoadipyl-CoA -> Succinyl-CoA + Acetyl-CoA  (cytoplasm)
   Genes: SVEN_RS04315 or SVEN_RS28910 or SVEN_RS08175 or SVEN_RS25060 or SVEN_RS34080 or SVEN_RS13995 or SVEN_RS31770 or SVEN_RS10045 or SVEN_RS04315 or SVEN_RS28910 or SVEN_RS08175 or SVEN_RS25060 or SVEN_RS34080 or SVEN_RS13995 or SVEN_RS31770 or SVEN_RS10045

74. Phosphofructokinase, EC 2.7.1.11, 2.7.1.144, 2.7.1.56
   ATP + D-Tagatose 6-phosphate -> D-Tagatose 1,6-biphosphate + ADP + H+  (cytoplasm)
   Genes: SVEN_RS25195 or SVEN_RS03980 or SVEN_RS25195 or SVEN_RS03980

75. phosphomannomutase, EC 5.4.2.8
   D-Mannose 1-phosphate <-> D-Mannose 6-phosphate  (cytoplasm)
   Genes: SVEN_RS13685 or SVEN_RS13735 or SVEN_RS04715

76. ribokinase, EC 2.7.1.15
   ATP + D-Ribose -> alpha-D-Ribose 5-phosphate + H+ + ADP  (cytoplasm)
   Genes: SVEN_RS08270

77. rhamnulokinase, EC 2.7.1.5
   L-Rhamnulose + ATP -> L-Rhamnulose 1-phosphate + ADP + H+  (cytoplasm)
   Genes: SVEN_RS32950

78. sucrose hydrolyzing enzyme, EC 2.4.1.10, 2.4.1.4, 2.4.1.9
   Sucrose + H2O -> D-Fructose + D-Glucose  (cytoplasm)
   Genes: SVEN_RS04775 or SVEN_RS32835 or SVEN_RS36425 or SVEN_RS09290 or SVEN_RS25285

79. Taurine dioxygenase, EC 1.14.11.17
   Taurine + O2 + 2-Oxoglutarate -> CO2 + H+ + Succinate + Aminoacetaldehyde + Sulfite  (cytoplasm)
   Genes: SVEN_RS33475

80. xylose isomerase, EC 5.3.1.5
   D-Xylose <-> D-Xylulose  (cytoplasm)
   Genes: SVEN_RS32975

81. xylulokinase, EC 2.7.1.17
   D-Xylulose + ATP -> H+ + D-Xylulose 5-phosphate + ADP  (cytoplasm)
   Genes: SVEN_RS32980 or SVEN_RS11075

82. acetyl-CoA synthase (propionate), EC 6.2.1.17
   ATP + Propionate (n-C3:0) + CoA -> Diphosphate + AMP + Propanoyl-CoA  (cytoplasm)
   Genes: SVEN_RS04770 or SVEN_RS28805 or SVEN_RS33545 or SVEN_RS16485

83. Phosphate acetyltransferase, EC 2.3.1.222, 2.3.1.8
   Propanoyl-CoA + Phosphate -> Propanoyl phosphate + CoA  (cytoplasm)
   Genes: SVEN_RS25190

84. Propionate kinase, EC 2.7.2.15
   Propanoyl phosphate + ADP <-> ATP + Propionate (n-C3:0)  (cytoplasm)
   Genes: SVEN_RS25185

Subsystem: Alternate Carbon Metabolism